One subsystem of bin_010 (David-Lee86/min-com-choc), a genome-scale metabolic model of an organism or community that the file does not name: 14 reactions and 6 genes.

- 2 (2E,6E)-farnesyl diphosphate -> presqualene diphosphate + diphosphate in the cytosol. Farnesyl-diphosphate:farnesyl-diphosphate farnesyltransferase, encoded by (bin_010_contig21_37461_38321_-) or (bin_010_contig21_37070_37384_-) or (bin_010_contig21_36486_37025_-).
- presqualene diphosphate + H2O -> hydroxysqualene + diphosphate in the cytosol. RXN-17129, encoded by bin_010_contig21_37461_38321_-.
- hydroxysqualene + FADH2 -> squalene + FAD + H2O + H+ in the cytosol. RXN-17128, encoded by bin_010_contig21_35093_36466_-.
- squalene + H2O -> tetrahymanol in the cytosol. rxn02064, no gene assigned.
- S-adenosyl-L-methionine + tetrahymanol + methylcob(III)alamin -> 2-methyltetrahymanol + 5'-deoxyadenosine + L-methionine + cob(III)alamin in the cytosol. RXN-13534, no gene assigned.
- squalene -> hop-22(29)-ene in the cytosol. squalene mutase (cyclizing), encoded by (bin_010_contig12_26055_26627_+) or (bin_010_contig12_26530_27417_+).
- S-adenosyl-L-methionine + hop-22(29)-ene + a reduced two electron carrier -> adenosyl hopane + L-methionine + H+ + an oxidized electron carrier in the cytosol. RXN-13528, no gene assigned.
- adenosyl hopane + H2O -> ribosyl hopane + adenine in the cytosol. RXN-13529, no gene assigned.
- ribosyl hopane <-> formyl hopane in the cytosol. formyl hopane synthase, no gene assigned.
- formyl hopane + a reduced two electron carrier -> bacteriohopanetetrol + an oxidized electron carrier in the cytosol. bacteriohopanetetrol synthase, no gene assigned.
- S-adenosyl-L-methionine + bacteriohopanetetrol + methylcob(III)alamin -> 2-methylbacteriohopanetetrol + 5'-deoxyadenosine + L-methionine + cob(III)alamin in the cytosol. RXN-13532, no gene assigned.
- formyl hopane + L-glutamate -> aminobacteriohopanetriol + 2-oxoglutarate in the cytosol. RXN-13533, no gene assigned.
- squalene + H2O -> hopan-22-ol in the cytosol. squalene mutase (cyclizing), encoded by (bin_010_contig12_26055_26627_+) or (bin_010_contig12_26530_27417_+).
- S-adenosyl-L-methionine + hopan-22-ol + methylcob(III)alamin -> 2-methyldiplopterol + 5'-deoxyadenosine + L-methionine + cob(III)alamin in the cytosol. RXN-13535, no gene assigned.

Genes: bin_010_contig21_37461_38321_-, bin_010_contig21_37070_37384_-, bin_010_contig21_36486_37025_-, bin_010_contig21_35093_36466_-, bin_010_contig12_26055_26627_+, bin_010_contig12_26530_27417_+

Subsystem: hopanoid biosynthesis (bacteria)